Propanoate metabolism in Paenibacillus mucilaginosus 3016
Subsystem of KBase model GCF_000250655.1, a genome-scale metabolic model of Paenibacillus mucilaginosus 3016. It holds 7 reactions and 7 genes.
The model file names no subsystems; reactions are grouped by the subsystem or pathway that their identifiers have in BiGG, VMH, KEGG or MetaCyc, so a group may be only a fragment of its pathway.

1. 2-Methyl-3-oxopropanoate:NAD+ oxidoreductase (CoA-propanoylating), EC 1.2.1.27
   NAD + CoA + 3-Oxo-2-methylpropanoate <=> NADH + CO2 + Propionyl-CoA  (cytosol)
   Genes: PM3016_RS27970 and PM3016_RS13625 and PM3016_RS11195
   KEGG R00922

2. propanoyl-CoA:formate C-propanoyltransferase, EC 2.3.1.-, 2.3.1.54
   CoA + 2-Oxobutyrate <=> Formate + Propionyl-CoA  (cytosol)
   Genes: PM3016_RS08755
   KEGG R06987

3. Propanoate:CoA ligase (ADP-forming), EC 6.2.1.13
   ATP + CoA + Propionate <=> ADP + Phosphate + Propionyl-CoA  (cytosol)
   Genes: PM3016_RS25890
   KEGG R00920

4. glycerone-phosphate phosphate-lyase (methylglyoxal-forming), EC 4.2.3.3
   Glycerone-phosphate => Phosphate + 2-Oxopropanal  (cytosol)
   Genes: PM3016_RS15190
   KEGG R01016

5. ATP:propanoate adenylyltransferase, EC 6.2.1.1, 6.2.1.17
   PPi + Propionyladenylate => ATP + Propionate  (cytosol)
   Genes: PM3016_RS25890
   KEGG R01354

6. ATP:propanoate phosphotransferase, EC 2.7.2.1, 2.7.2.15
   ATP + Propionate <=> ADP + Propionyl phosphate  (cytosol)
   Genes: PM3016_RS26350
   KEGG R01353

7. Propionyladenylate:CoA propionyltransferase, EC 6.2.1.1, 6.2.1.17
   CoA + Propionyladenylate => AMP + H+ + Propionyl-CoA  (cytosol)
   Genes: PM3016_RS25890
   KEGG R00926